Glutathione metabolism in an organism or community that the file does not name
Subsystem of SRR9222181.asm1 (Gibbons-Lab/2021_microbiome_course_data), a genome-scale metabolic model of an organism or community that the file does not name. It holds 3 reactions and 2 genes.
The model file names no subsystems; reactions are grouped by the subsystem or pathway that their identifiers have in BiGG, VMH, KEGG or MetaCyc, so a group may be only a fragment of its pathway.

1. Glutathione peridoxase, EC 1.11.1.9
   2 Reduced glutathione + Hydrogen peroxide -> Oxidized glutathione + 2 H2O  (cytosol)
   Genes: k141_7_83
   Rhea 16833, 16834; KEGG R00274; MetaNetX MNXR100446

2. Glutathione hydralase (periplasmic), EC 3.4.19.13
   Reduced glutathione + H2O -> Cys Gly + L-Glutamate  (cytosol)
   Genes: k141_268_4
   Rhea 28807, 28808; KEGG R00494; MetaNetX MNXR100136

3. 5-Oxoproline amidohydrolase (ATP-hydrolysing) (ir), EC 3.5.2.9
   5-Oxoproline + ATP + 2 H2O -> ADP + L-Glutamate + H+ + Phosphate  (cytosol)
   Rhea 10348, 10349; KEGG R00251; MetaNetX MNXR138674